One subsystem of allOutput (diCenzo-GC/S_meliloti_pSymA_swapping), a genome-scale metabolic model of an organism or community that the file does not name: 7 reactions and 16 genes.
The model file names no subsystems; reactions are grouped by the subsystem or pathway that their identifiers have in BiGG, VMH, KEGG or MetaCyc, so a group may be only a fragment of its pathway.

1. Carbonic acid hydro-lyase, EC 4.2.1.1
   H+ + H2CO3 ⇌ H2O + CO2  (cytosol)
   Genes: Annotated_BL225C.CDS.10219

2. Nitrous-oxide:(acceptor) oxidoreductase (NO-forming), EC 1.7.1.14
   NADH + 2 H+ + 2 NO ⇌ NAD + H2O + Nitrous oxide  (cytosol)
   Genes: Annotated_BL225C.CDS.11704 or Annotated_BL225C.CDS.11703

3. carbamate hydro-lyase, EC 3.5.1.110, 4.2.1.104
   2 H+ + Carbamate ⇌ CO2 + NH3  (cytosol)
   Genes: unknown gene (can also be spontaneous)

4. Reduced azurin:oxygen oxidoreductase, EC 1.7.2.1
   H2O + NO + Oxidized azurin ⇌ 2 H+ + Nitrite + Reduced azurin  (cytosol)
   Genes: Annotated_BL225C.CDS.11690

5. ammonium-hydroxide:NADP+ oxidoreductase, EC 1.6.6.-, 1.7.1.15, 1.7.1.4
   3 NADH + 5 H+ + Nitrite → 3 NAD + 2 H2O + NH3  (cytosol)
   Genes: Annotated_BL225C.CDS.12291 and Annotated_BL225C.CDS.12292 and Annotated_BL225C.CDS.12293

6. ammonium-hydroxide:NAD(P)+ oxidoreductase, EC 1.7.1.4
   3 NADPH + 5 H+ + Nitrite → 3 NADP + 2 H2O + NH3  (cytosol)
   Genes: Annotated_BL225C.CDS.12292 or Annotated_BL225C.CDS.12293

7. nitrogenase, EC 1.18.6.1
   16 H2O + 16 ATP + N2 + 8 Reducedferredoxin → 6 H+ + 16 Phosphate + 16 ADP + H2 + 2 cpdFixed + 8 Oxidizedferredoxin  (cytosol)
   Genes: Annotated_BL225C.CDS.11540 and Annotated_BL225C.CDS.11541 and Annotated_BL225C.CDS.11542 and Annotated_BL225C.CDS.11538 and Annotated_BL225C.CDS.11537 and Annotated_BL225C.CDS.11670 and Annotated_BL225C.CDS.11669 and Annotated_BL225C.CDS.11533 and Annotated_BL225C.CDS.11575

Subsystem: Nitrogen metabolism